GCF_964245125.1 (pascalaldo/bigg_models_data): Tyrosine, Tryptophan, and Phenylalanine Metabolism
Organism: an organism or community that the file does not name
18 reactions and 24 genes.
The model file names no subsystems; reactions are grouped by the subsystem or pathway that their identifiers have in BiGG, VMH, KEGG or MetaCyc, so a group may be only a fragment of its pathway.

1. 3-deoxy-D-arabino-heptulosonate 7-phosphate synthetase, EC 2.5.1.54
   D-Erythrose 4-phosphate + H2O + Phosphoenolpyruvate → 2-Dehydro-3-deoxy-D-arabino-heptonate 7-phosphate + Phosphate  (cytosol)
   Genes: CLOINNGCF_964245125_09040 or CLOINNGCF_964245125_09990

2. 3-dehydroquinate synthase, EC 4.2.3.4
   2-Dehydro-3-deoxy-D-arabino-heptonate 7-phosphate → 3-Dehydroquinate + Phosphate  (cytosol)
   Genes: CLOINNGCF_964245125_09980

3. 3-dehydroquinate dehydratase, irreversible, EC 4.2.1.10
   3-Dehydroquinate → 3-Dehydroshikimate + H2O  (cytosol)
   Genes: CLOINNGCF_964245125_07060 or CLOINNGCF_964245125_09085 or CLOINNGCF_964245125_17710

4. Shikimate dehydrogenase, EC 1.1.1.25, 1.1.1.282
   3-Dehydroshikimate + H+ + NADPH ⇌ NADP+ + Shikimate  (cytosol)
   Genes: CLOINNGCF_964245125_09045 or CLOINNGCF_964245125_09060

5. Phenylalanine transaminase, EC 2.6.1.1, 2.6.1.5, 2.6.1.57, 2.6.1.9
   2-Oxoglutarate + L-Phenylalanine ⇌ L-Glutamate + Phenylpyruvate  (cytosol)
   Genes: CLOINNGCF_964245125_01460 or CLOINNGCF_964245125_01470 or CLOINNGCF_964245125_03005 or CLOINNGCF_964245125_05310

6. Tyrosine transaminase, EC 2.6.1.1, 2.6.1.5, 2.6.1.57, 2.6.1.9
   2-Oxoglutarate + L-Tyrosine ⇌ 3-(4-Hydroxyphenyl)pyruvate + L-Glutamate  (cytosol)
   Genes: CLOINNGCF_964245125_01460 or CLOINNGCF_964245125_01470 or CLOINNGCF_964245125_03005 or CLOINNGCF_964245125_05310

7. 3-phosphoshikimate 1-carboxyvinyltransferase, EC 2.5.1.19
   Phosphoenolpyruvate + Shikimate 5-phosphate ⇌ 5-O-(1-Carboxyvinyl)-3-phosphoshikimate + Phosphate  (cytosol)
   Genes: CLOINNGCF_964245125_09995

8. Chorismate synthase, EC 4.2.3.5
   5-O-(1-Carboxyvinyl)-3-phosphoshikimate → Chorismate + Phosphate  (cytosol)
   Genes: CLOINNGCF_964245125_09985

9. Anthranilate synthase, EC 4.1.3.27
   Chorismate + L-Glutamine → Anthranilate + L-Glutamate + H+ + Pyruvate  (cytosol)
   Genes: CLOINNGCF_964245125_13135 or (CLOINNGCF_964245125_13130 and CLOINNGCF_964245125_13135)

10. Anthranilate phosphoribosyltransferase, EC 2.4.2.18
   Anthranilate + 5-Phospho-alpha-D-ribose 1-diphosphate → Diphosphate + N-(5-Phospho-D-ribosyl)anthranilate  (cytosol)
   Genes: CLOINNGCF_964245125_13135 or CLOINNGCF_964245125_13140

11. Phosphoribosylanthranilate isomerase (irreversible), EC 5.3.1.24
   N-(5-Phospho-D-ribosyl)anthranilate → 1-(2-Carboxyphenylamino)-1-deoxy-D-ribulose 5-phosphate  (cytosol)
   Genes: CLOINNGCF_964245125_13150

12. Indole-3-glycerol-phosphate synthase, EC 4.1.1.48
   1-(2-Carboxyphenylamino)-1-deoxy-D-ribulose 5-phosphate + H+ → C'-(3-Indolyl)-glycerol 3-phosphate + CO2 + H2O  (cytosol)
   Genes: CLOINNGCF_964245125_13145

13. Tryptophan synthase (indoleglycerol phosphate), EC 4.2.1.20
   C'-(3-Indolyl)-glycerol 3-phosphate + L-Serine → Glyceraldehyde 3-phosphate + H2O + L-Tryptophan  (cytosol)
   Genes: CLOINNGCF_964245125_13155 or (CLOINNGCF_964245125_13155 and CLOINNGCF_964245125_13160)

14. Tryptophan synthase (indoleglycerol phosphate), EC 4.1.2.8, 4.2.1.20
   C'-(3-Indolyl)-glycerol 3-phosphate → Glyceraldehyde 3-phosphate + Indole  (cytosol)
   Genes: CLOINNGCF_964245125_13155 or CLOINNGCF_964245125_13160

15. Tryptophan synthase (indole), EC 4.2.1.122, 4.2.1.20
   Indole + L-Serine → H2O + L-Tryptophan  (cytosol)
   Genes: CLOINNGCF_964245125_13155

16. Chorismate mutase, EC 5.4.99.5
   Chorismate → Prephenate  (cytosol)
   Genes: CLOINNGCF_964245125_09040 or CLOINNGCF_964245125_09975 or CLOINNGCF_964245125_15815

17. Prephenate dehydrogenase, EC 1.3.1.12
   NAD+ + Prephenate → 3-(4-Hydroxyphenyl)pyruvate + CO2 + NADH  (cytosol)
   Genes: CLOINNGCF_964245125_10000

18. Prephenate dehydratase, EC 4.2.1.51, 4.2.1.91
   H+ + Prephenate → CO2 + H2O + Phenylpyruvate  (cytosol)
   Genes: CLOINNGCF_964245125_09975

Genes: CLOINNGCF_964245125_13135, CLOINNGCF_964245125_13140, CLOINNGCF_964245125_13130, CLOINNGCF_964245125_09040, CLOINNGCF_964245125_09975, CLOINNGCF_964245125_15815, CLOINNGCF_964245125_09985, CLOINNGCF_964245125_09990, CLOINNGCF_964245125_09980, CLOINNGCF_964245125_07060, CLOINNGCF_964245125_09085, CLOINNGCF_964245125_17710, CLOINNGCF_964245125_13145, CLOINNGCF_964245125_01460, CLOINNGCF_964245125_01470, CLOINNGCF_964245125_03005, CLOINNGCF_964245125_05310, CLOINNGCF_964245125_10000, CLOINNGCF_964245125_13150, CLOINNGCF_964245125_09995, CLOINNGCF_964245125_09045, CLOINNGCF_964245125_09060, CLOINNGCF_964245125_13155, CLOINNGCF_964245125_13160